One subsystem of 72759.16 (emmamglass/PATHGENN), a genome-scale metabolic model of Staphylococcus aureus: 4 reactions and 8 genes.
The model file names no subsystems; reactions are grouped by the subsystem or pathway that their identifiers have in BiGG, VMH, KEGG or MetaCyc, so a group may be only a fragment of its pathway.
The model names genes by KEGG entries, such as sau:SA1231. These are probably homologs, not this organism's own genes.

1. ALAR, EC 5.1.1.1
   L-Alanine ⇌ D-Alanine  (cytosol)
   Genes: sau:SA1231 or btc:CT43_CH2023 or rrs:RoseRS_2559 or sau:SA1874

2. D-Alanine:poly(ribitol phosphate) ligase (AMP-forming), EC 6.1.1.13
   (Ribitol phosphate)n + ATP + D-Alanine ⇌ O-D-Alanyl-poly(ribitol phosphate) + PPi + AMP + H+  (cytosol)
   Genes: sau:SA0795 or sau:SA0793

3. D-Alanine Aminotransferase, EC 2.6.1.21
   2-Oxoglutarate + D-Alanine ⇌ Pyruvate + D-Glutamate  (cytosol)
   Genes: sau:SA1571

4. ALAALAr, EC 6.3.2.4
   ATP + 2 D-Alanine → ADP + Phosphate + H+ + Ala-Ala  (cytosol)
   Genes: sau:SA1887

Subsystem: D-Alanine metabolism